One subsystem of bin_19 (msysbio/microbetag), a genome-scale metabolic model of an organism or community that the file does not name: 6 reactions and 6 genes.
The model file names no subsystems; reactions are grouped by the subsystem or pathway that their identifiers have in BiGG, VMH, KEGG or MetaCyc, so a group may be only a fragment of its pathway.

1. Glyoxalate carboligase, EC 4.1.1.47
   2 Glyoxylate + H+ → 2 Hydroxy 3 oxopropanoate + CO2  (cytosol)
   Rhea 10136, 10137; KEGG R00013; MetaNetX MNXR100303

2. 2 hydroxy 3 oxopropionate reductase  NAD, EC 1.1.1.60
   (R)-Glycerate + NAD+ ⇌ 2 Hydroxy 3 oxopropanoate + H+ + NADH  (cytosol)
   Genes: c_000000000005_596460_597338__
   Rhea 18845, 18846; KEGG R01745; MetaNetX MNXR100682

3. Inositol catabolic reactions  lumped
   2-Inosose + ATP → ADP + Dihydroxyacetone phosphate + 2 H+ + Malonate semialdehyde  (cytosol)
   Genes: c_000000000014_578470_579375__
   MetaNetX MNXR100843

4. Alpha N arabinofuranosidase
   Alpha L Arabinan + 3 H2O → 3 L-Arabinose  (extracellular space)
   Genes: c_000000000003_928451_930379__
   MetaNetX MNXR100955

5. Methyl cis aconitase
   2-Methylcitrate ⇌ Methylisocitrate  (cytosol)
   MetaNetX MNXR95385

6. Succinate dehydrogenase
   FADH2 [cytosol] + 2 H+ [extracellular space] + Menaquinone 7 [cytosol] → FAD [cytosol] + 2 H+ [cytosol] + Menaquinol 7 [cytosol]
   Genes: c_000000000255_212947_213591__ and c_000000000255_213726_215597__ and c_000000000255_215662_216408__
   MetaNetX MNXR104631

Genes: c_000000000005_596460_597338__, c_000000000014_578470_579375__, c_000000000003_928451_930379__, c_000000000255_212947_213591__, c_000000000255_213726_215597__, c_000000000255_215662_216408__

Subsystem: Carbohydrates and related molecules